L-arginine biosynthesis I (via L-ornithine) in an organism or community that the file does not name
Subsystem of GCA_030284685.1 (dienerlab/2026_strain_course), a genome-scale metabolic model of an organism or community that the file does not name. It holds 9 reactions and 9 genes.

1. hydrogen-carbonate:L-glutamine amido-ligase (ADP-forming, carbamate-phosphorylating) (rxn00414_c0), EC 6.3.5.5
   H2O + 2 ATP + H2CO3 + L-Glutamine → Phosphate + 2 H+ + 2 ADP + Carbamoylphosphate + L-Glutamate  (cytosol)
   Genes: JASUZV010000006_1_116 and JASUZV010000006_1_117

2. Acetyl-CoA:L-glutamate N-acetyltransferase (rxn00192_c0), EC 2.3.1.1
   Acetyl-CoA + L-Glutamate → H+ + CoA + N-Acetyl-L-glutamate  (cytosol)
   Genes: JASUZV010000006_1_49 or JASUZV010000010_1_70

3. ATP:N-acetyl-L-glutamate 5-phosphotransferase (rxn01917_c0), EC 2.7.2.8
   ATP + N-Acetyl-L-glutamate ⇌ ADP + n-acetylglutamyl-phosphate  (cytosol)
   Genes: JASUZV010000006_1_50

4. N-acetyl-L-glutamate-5-semialdehyde:NADP+ 5-oxidoreductase (phosphrylating) (rxn02465_c0), EC 1.2.1.38
   Phosphate + NADP + 2-Acetamido-5-oxopentanoate ⇌ H+ + NADPH + n-acetylglutamyl-phosphate  (cytosol)
   Genes: JASUZV010000006_1_48

5. N2-Acetyl-L-ornithine:2-oxoglutarate aminotransferase (rxn01637_c0), EC 2.6.1.11
   2-Oxoglutarate + N-Acetylornithine ⇌ L-Glutamate + 2-Acetamido-5-oxopentanoate  (cytosol)
   Genes: JASUZV010000006_1_51

6. Carbamoyl-phosphate:L-ornithine carbamoyltransferase (rxn01019_c0), EC 2.1.3.3
   Carbamoylphosphate + Ornithine → Phosphate + H+ + Citrulline  (cytosol)
   Genes: JASUZV010000008_1_79

7. L-Citrulline:L-aspartate ligase (AMP-forming) (rxn01434_c0), EC 6.3.4.5
   ATP + L-Aspartate + Citrulline → PPi + 2 H+ + AMP + L-Argininosuccinate  (cytosol)
   Genes: JASUZV010000010_1_69

8. 2-(Nomega-L-arginino)succinate arginine-lyase (fumarate-forming) (rxn00802_c0), EC 4.3.2.1
   L-Argininosuccinate ⇌ Fumarate + L-Arginine  (cytosol)
   Genes: JASUZV010000010_1_70

9. rxn07456 (rxn07456_c0), EC 6.3.5.5
   2 ATP + NH3 + H2CO3 → Phosphate + 2 H+ + 2 ADP + Carbamoylphosphate  (cytosol)
   Genes: JASUZV010000006_1_116 and JASUZV010000006_1_117